De Novo Triacylglycerol Biosynthesis TG(18:1(11Z)/20:0/20:1(11Z)) (SMP0074973, PW075989)

Organism: Bos taurus
Category: Metabolic

Description:
A triglyceride (TG, triacylglycerol, TAG, or triacylglyceride) is an ester derived from glycerol and three fatty acids. Triglycerides are the main constituents of body fat in humans and other animals, as well as vegetable fat. They are also present in the blood to enable the bidirectional transference of adipose fat and blood glucose from the liver, and are a major component of human skin oils (Wikipedia). De novo biosynthesis of triglycerides is also known as the phosphatidic acid pathway, and it is mainly associated with the liver and adipose tissue. All membrane-localized enzymes are coloured dark green in the image. First, dihydroxyacetone phosphate (or glycerone phosphate) from glycolysis is used by the cytosolic enzyme glycerol-3-phosphate dehydrogenase [NAD(+)] to synthesize sn-glycerol 3-phosphate. Second, the mitochondrial outer membrane enzyme glycerol-3-phosphate acyltransferase esterifies an acyl-group to the sn-1 position of sn-glycerol 3-phosphate to form 1-acyl-sn-glycerol 3-phosphate (lysophosphatidic acid or LPA). The next three steps are localized to the endoplasmic reticulum membrane. The enzyme 1-acyl-sn-glycerol-3-phosphate acyltransferase converts LPA into phosphatidic acid (1,2-diacyl-sn-glycerol 3-phosphate) by esterifying an acyl-group to the sn-2 position of the glycerol backbone. Next, magnesium-dependent phosphatidate phosphatase catalyzes the conversion of phosphatidic acid into diacylglycerol. Last, the enzyme diacylglycerol O-acyltransferase synthesizes triacylglycerol from diacylglycerol and a fatty acyl-CoA.

Proteins:
Glycerol-3-phosphate dehydrogenase [NAD(+)], cytoplasmic (GPD1, Q5EA88); Dihydroxyacetone phosphate acyltransferase (GNPAT, A4IF87); Lipin 1 (LPIN1, E1BPE8); Diacylglycerol O-acyltransferase 1 (DGAT1, Q8MK44); 1-acyl-sn-glycerol-3-phosphate acyltransferase alpha (AGPAT1, Q95JH2)

Metabolites:
Coenzyme A; DG(18:1(11Z)/20:0/0:0); Dihydroxyacetone phosphate; Eicosanoyl-CoA; Glycerol 3-phosphate; Gondoyl-CoA; Hydrogen Ion; LPA(18:1(11Z)/0:0); NAD; NADH; PA(18:1(11Z)/20:0); Phosphate; TG(18:1(11Z)/20:0/20:1(11Z)); Water; cis-Vaccenoyl-CoA

Steps:
1. NADH + Dihydroxyacetone phosphate + Hydrogen Ion => NAD + Glycerol 3-phosphate; catalyst: Glycerol-3-phosphate dehydrogenase [NAD(+)], cytoplasmic (GPD1)
2. Glycerol 3-phosphate + cis-Vaccenoyl-CoA => Coenzyme A + LPA(18:1(11Z)/0:0); catalyst: Dihydroxyacetone phosphate acyltransferase (GNPAT)
3. Transport: LPA(18:1(11Z)/0:0) [Mitochondrial Outer Membrane] => LPA(18:1(11Z)/0:0) [Endoplasmic Reticulum Membrane]
4. Eicosanoyl-CoA + LPA(18:1(11Z)/0:0) => Coenzyme A + PA(18:1(11Z)/20:0); catalyst: 1-acyl-sn-glycerol-3-phosphate acyltransferase alpha (AGPAT1)
5. Water + PA(18:1(11Z)/20:0) => DG(18:1(11Z)/20:0/0:0) + Phosphate; catalyst: Lipin 1 (LPIN1)
6. DG(18:1(11Z)/20:0/0:0) + Gondoyl-CoA => TG(18:1(11Z)/20:0/20:1(11Z)) + Coenzyme A; catalyst: Diacylglycerol O-acyltransferase 1 (DGAT1)

Linked pathways:
Glycolysis via Dihydroxyacetone phosphate